Isoleucine biosynthesis, pyruvate => 2-oxobutanoate in an organism or community that the file does not name
Subsystem of kegg_model (ArnaudBelcour/kegg2bipartitegraph), a genome-scale metabolic model of an organism or community that the file does not name. It holds 4 reactions and 4 genes.

1. (2R,3S)-3-methylmalate:NAD+ oxidoreductase
   2-Oxobutanoate + CO2 + NADH + H+ => D-erythro-3-Methylmalate + NAD+  (cytosol)
   Genes: K00052

2. rxn05109
   Acetyl-CoA + Pyruvate + H2O => (R)-2-Methylmalate + CoA  (cytosol)
   Genes: K09011

3. (R)-2-methylmalate hydro-lyase (2-methylmaleate-forming)
   (R)-2-Methylmalate => 2-Methylmaleate + H2O  (cytosol)
   Genes: K01703 or K01704

4. 2-methylmaleate hydratase;
   2-Methylmaleate + H2O => D-erythro-3-Methylmalate  (cytosol)
   Genes: K01703 or K01704

Genes: K01703, K01704, K00052, K09011